Path2Models BMID000000140663: Atrazine degradation
Organism: Mycobacterium tuberculosis H37Rv
1 reaction and 3 genes.
The model assigns no subsystems; reactions are grouped by the KEGG pathway of their KEGG reaction, so a group may be only a fragment of its pathway. Arrows are two-way because the pipeline did not curate directions.

1. Urea amidohydrolase, EC 3.5.1.5
   2 H(+) + urea + H2O ⇌ CO(2) + 2 NH4(+)  (intracellular)
   Genes: ureA [Rv1848] or ureB [Rv1849] or ureC [Rv1850]

Genes: ureA, ureB, ureC